zhow (y1zh2/the-GEM-of-Kosakonia): Phenylalanine, tyrosine and tryptophan biosynthesis
Organism: an organism or community that the file does not name
3 reactions.
The model file names no subsystems; reactions are grouped by the subsystem or pathway that their identifiers have in BiGG, VMH, KEGG or MetaCyc, so a group may be only a fragment of its pathway.

- L-Glutamate + H+ + Prephenate <-> L-Arogenate + 2-Oxoglutarate in the cytosol. Prephenate transaminase, no gene assigned.
- Pyrroloquinoline-quinone + Shikimate <-> 3-Dehydroshikimate + Reduced pyrroloquinoline-quinone in the cytosol. QSDH, no gene assigned.
- 3-Dehydroshikimate + H+ + NADH -> NAD+ + Shikimate in the cytosol. SKDH_1, no gene assigned.